blankName (saracardoso/Metabolic_Models): Histidine metabolism
Organism: Homo sapiens
15 reactions and 45 genes.

1. MAR04658, EC 2.1.2.5
   5-formiminotetrahydrofolate + glutamate → H+ + N-formimino-L-glutamate + THF  (cytosol)
   Genes: FTCD
   Evidence: PMID 10773664, 13672973, 14697341, 15272307, 7050870, 9677387
   KEGG R02287; MetaNetX MNXR100281 Closed in the default model.

2. Formation of homocarnosine (MAR04606), EC 6.3.2.11
   4-aminobutyrate + ATP + histidine → AMP + H+ + homocarnosine + PPi  (cytosol)
   Genes: CARNS1
   Evidence: PMID 448355, 487087
   KEGG R01991; MetaNetX MNXR105344 Closed in the default model.

3. Hydrolysis of homocarnosine (MAR04607), EC 3.4.13.18, 3.4.13.20
   H2O + homocarnosine → 4-aminobutyrate + histidine  (cytosol)
   Genes: CNDP2 or CNDP1
   Evidence: PMID 2334521, 4026801
   KEGG R01992; MetaNetX MNXR95133 Closed in the default model.

4. MAR04428, EC 4.1.1.22, 4.1.1.28
   H+ + histidine → CO2 + histamine  (cytosol)
   Genes: DDC or HDC
   Evidence: PMID 11513473, 6778871
   KEGG R01167; MetaNetX MNXR100581

5. MAR04429, EC 2.1.1.8
   histamine + SAM → H+ + N-methylhistamine + SAH  (cytosol)
   Genes: HNMT
   Rhea 19302, 19301; KEGG R02155; MetaNetX MNXR104271

6. MAR04430, EC 1.4.3.4
   H2O + N-methylhistamine + O2 → H+ + H2O2 + methylimidazole-acetaldehyde + NH3  (cytosol)
   Genes: AOC1 or MAOB or AOC3 or AOC2 or MAOA
   KEGG R04674; MetaNetX MNXR101554, MNXR109037

7. MAR04431, EC 1.2.1.5
   H2O + methylimidazole-acetaldehyde + NAD+ → 2 H+ + methylimidazoleacetic acid + NADH  (cytosol)
   Genes: ALDH3B1 or ALDH3A1 or ALDH3B2 or ALDH1A3
   KEGG R04996; MetaNetX MNXR101326, MNXR109276

8. MAR08783, EC 1.4.3.6, 1.4.3.21, 1.4.3.22
   H2O + histamine + O2 → H+ + H2O2 + imidazole-4-acetaldehyde + NH3  (cytosol)
   Genes: AOC1 or AOC3 or AOC2
   KEGG R02150; MetaNetX MNXR95850

9. MAR08784, EC 1.2.1.3
   H2O + imidazole-4-acetaldehyde + NAD+ → 2 H+ + imidazole-4-acetate + NADH  (cytosol)
   Genes: ALDH3A2 or ALDH2 or ALDH1B1 or ALDH9A1 or ALDH7A1
   Rhea 31060, 31059; KEGG R04065; MetaNetX MNXR95745

10. MAR04437, EC 4.3.1.3
   histidine → H+ + NH3 + urocanate  (cytosol)
   Genes: HAL
   Evidence: PMID 9432011
   Rhea 21233, 21232; KEGG R01168; MetaNetX MNXR100639

11. MAR04712, EC 4.2.1.49
   H2O + urocanate → 4-imidazolone-5-propanoate  (cytosol)
   Genes: UROC1
   Evidence: PMID 14702039
   KEGG R02914; MetaNetX MNXR105150 Closed in the default model.

12. MAR04660, EC 3.5.2.7
   4-imidazolone-5-propanoate + H2O → H+ + N-formimino-L-glutamate  (cytosol)
   Genes: AMDHD1
   Evidence: PMID 13739526, 13914653
   KEGG R02288; MetaNetX MNXR100896 Closed in the default model.

13. Formation of Methyl-Histidine (MAR09939), EC 2.1.1.-
   histidine + SAM ⇌ H+ + SAH + 3-Methylhistidine  (cytosol)
   Evidence: PMID 21962087

14. MAR05338, EC 2.3.1.199
   acetyl-CoA + S-[2-carboxy-1-(1H-imidazol-4-yl)ethyl]-L-cysteine → CoA + H+ + N-acetyl-S-[2-carboxy-1-(1H-imidazol-4-yl)ethyl]-L-cysteine  (cytosol)
   Genes: ELOVL5 or ELOVL1 or ELOVL4 or ELOVL3 or ELOVL7 or ELOVL6 or ELOVL2
   Evidence: PMID 8898873, 11669511
   MetaNetX MNXR103988 Closed in the default model.

15. MAR05339, EC 3.5.1.-
   H2O + N-acetyl-S-[2-carboxy-1-(1H-imidazol-4-yl)ethyl]-L-cysteine → acetate + S-[2-carboxy-1-(1H-imidazol-4-yl)ethyl]-L-cysteine  (cytosol)
   Genes: SIRT2 or SIRT6 or ACER3 or SIRT1 or SIRT5 or OARD1 or ACY3 or MACROD1 or NAAA or SIRT3 or NTAQ1 or NTAN1 or MACROD2 or SIRT7
   Evidence: PMID 11669511, 8898873 Closed in the default model.